Organism: Bos taurus
Category: Metabolic

## Summary
A triglyceride (TG, triacylglycerol, TAG, or triacylglyceride) is an ester derived from glycerol and three fatty acids. Triglycerides are the main constituents of body fat in humans and other animals, as well as vegetable fat. They are also present in the blood to enable the bidirectional transference of adipose fat and blood glucose from the liver, and are a major component of human skin oils (Wikipedia). De novo biosynthesis of triglycerides is also known as the phosphatidic acid pathway, and it is mainly associated with the liver and adipose tissue. All membrane-localized enzymes are coloured dark green in the image. First, dihydroxyacetone phosphate (or glycerone phosphate) from glycolysis is used by the cytosolic enzyme glycerol-3-phosphate dehydrogenase [NAD(+)] to synthesize sn-glycerol 3-phosphate. Second, the mitochondrial outer membrane enzyme glycerol-3-phosphate acyltransferase esterifies an acyl-group to the sn-1 position of sn-glycerol 3-phosphate to form 1-acyl-sn-glycerol 3-phosphate (lysophosphatidic acid or LPA). The next three steps are localized to the endoplasmic reticulum membrane. The enzyme 1-acyl-sn-glycerol-3-phosphate acyltransferase converts LPA into phosphatidic acid (1,2-diacyl-sn-glycerol 3-phosphate) by esterifying an acyl-group to the sn-2 position of the glycerol backbone. Next, magnesium-dependent phosphatidate phosphatase catalyzes the conversion of phosphatidic acid into diacylglycerol. Last, the enzyme diacylglycerol O-acyltransferase synthesizes triacylglycerol from diacylglycerol and a fatty acyl-CoA.

## Reactions
1. NADH + Dihydroxyacetone phosphate + Hydrogen Ion => NAD + Glycerol 3-phosphate; catalysed by Glycerol-3-phosphate dehydrogenase [NAD(+)], cytoplasmic (GPD1)
2. Octanoyl-CoA + Glycerol 3-phosphate => Coenzyme A + LPA(8:0/0:0); catalysed by Dihydroxyacetone phosphate acyltransferase (GNPAT)
3. Transport: LPA(8:0/0:0) [Mitochondrial Outer Membrane] => LPA(8:0/0:0) [Endoplasmic Reticulum Membrane]
4. LPA(8:0/0:0) + Lauroyl-CoA => Coenzyme A + PA(8:0/12:0); catalysed by 1-acyl-sn-glycerol-3-phosphate acyltransferase alpha (AGPAT1)
5. PA(8:0/12:0) + Water => DG(8:0/12:0/0:0) + Phosphate; catalysed by Lipin 1 (LPIN1)
6. Isoheneicosanoyl-CoA + DG(8:0/12:0/0:0) => Coenzyme A + TG(8:0/12:0/i-21:0); catalysed by Diacylglycerol O-acyltransferase 1 (DGAT1)

## Linked pathways
Glycolysis via Dihydroxyacetone phosphate

## Proteins
Glycerol-3-phosphate dehydrogenase [NAD(+)], cytoplasmic (GPD1, Q5EA88); Dihydroxyacetone phosphate acyltransferase (GNPAT, A4IF87); Lipin 1 (LPIN1, E1BPE8); Diacylglycerol O-acyltransferase 1 (DGAT1, Q8MK44); 1-acyl-sn-glycerol-3-phosphate acyltransferase alpha (AGPAT1, Q95JH2)

## Metabolites
Coenzyme A; DG(8:0/12:0/0:0); Dihydroxyacetone phosphate; Glycerol 3-phosphate; Hydrogen Ion; Isoheneicosanoyl-CoA; LPA(8:0/0:0); Lauroyl-CoA; NAD; NADH; Octanoyl-CoA; PA(8:0/12:0); Phosphate; TG(8:0/12:0/i-21:0); Water

Pathway: De Novo Triacylglycerol Biosynthesis TG(8:0/12:0/i-21:0) (SMP0110080, PW111123)